lane821s003041_shovill (franciscozorrilla/soil_auxo): Methionine Metabolism
Organism: an organism or community that the file does not name
19 reactions and 12 genes.
The model file names no subsystems; reactions are grouped by the subsystem or pathway that their identifiers have in BiGG, VMH, KEGG or MetaCyc, so a group may be only a fragment of its pathway.

reaction | equation | compartment | EC | gene rule | PMID
AHCYSNS: S-adenosylhomocysteine nucleosidase | S-Adenosyl-L-homocysteine + H2O => Adenine + S-Ribosyl-L-homocysteine | cytosol | 3.2.2.9 | contig00006_18 | -
RHCCE: S-ribosylhomocysteine cleavage enzyme | S-Ribosyl-L-homocysteine => 4,5-dihydroxy-2,3-pentanedione + L-Homocysteine | cytosol | 4.4.1.21 | contig00001_237 | -
DHPTDCs2: 4,5-dihydroxy-2,3-pentanedione cyclization (spontaneous) | 4,5-dihydroxy-2,3-pentanedione => (2R,4S)-2-methyl-2,4-dihydroxydihydrofuran-3-one | cytosol | - | none (spontaneous) | -
MTHTHFSs: (2R,4S)-2-methyl-2,3,3,4-tetrahydroxytetrahydrofuran synthesis (spontaneous) | H2O + (2R,4S)-2-methyl-2,4-dihydroxydihydrofuran-3-one => (2R,4S)-2-methyl-2,3,3,4-tetrahydroxytetrahydrofuran | cytosol | - | none (spontaneous) | -
AHCi: Adenosylhomocysteinase | S-Adenosyl-L-homocysteine + H2O <=> Adenosine + L-Homocysteine | cytosol | 3.3.1.1 | - | -
METS: Methionine synthase | 5-Methyltetrahydrofolate + L-Homocysteine => H+ + L-Methionine + 5,6,7,8-Tetrahydrofolate | cytosol | 2.1.1.13 | contig00026_38 | -
METAT: Methionine adenosyltransferase | ATP + H2O + L-Methionine => S-Adenosyl-L-methionine + Phosphate + Diphosphate | cytosol | 2.5.1.6 | contig00002_28 | -
METOX1s: Methionine oxidation (spontaneous) | Hydrogen peroxide + L-Methionine => H2O + L-Methionine Sulfoxide | cytosol | - | none (spontaneous) | -
METSOXR1: L-methionine-S-oxide reductase | L-Methionine Sulfoxide + Reduced thioredoxin => H2O + L-Methionine + Oxidized thioredoxin | cytosol | 1.8.4.13, 1.8.4.14 | contig00002_185 or contig00003_311 | -
METOX2s: Methionine oxidation 2 (spontaneous) | Hydrogen peroxide + L-Methionine => H2O + L-methionine-R-sulfoxide | cytosol | - | none (spontaneous) | -
METSOXR2: L-methionine-R-sulfoxide reductase | L-methionine-R-sulfoxide + Reduced thioredoxin => H2O + L-Methionine + Oxidized thioredoxin | cytosol | 1.8.4.14 | contig00002_185 or contig00003_311 | -
SHSL2: O succinylhomoserine lyase  H2S | Hydrogen sulfide + O-Succinyl-L-homoserine <=> L-Homocysteine + Succinate + H+ | cytosol | 2.5.1.-, 2.5.1.48 | contig00004_81 | -
SHSL2r: O-succinylhomoserine lyase (H2S) | Hydrogen sulfide + O-Succinyl-L-homoserine <=> H+ + L-Homocysteine + Succinate | cytosol | 2.5.1.-, 2.5.1.48 | contig00009_173 | -
HSERTA: Homoserine O trans acetylase | Acetyl-CoA + L-Homoserine => O Acetyl L homoserine + CoA | cytosol | 2.3.1.31 | contig00009_173 or contig00012_120 or contig00025_38 | -
AHSERL2: O acetylhomoserine  thiol  lyase | O Acetyl L homoserine + Hydrogen sulfide => Acetate + H+ + L-Homocysteine | cytosol | 2.5.1.49 | contig00009_173 | -
HSST: Homoserine O-succinyltransferase | L-Homoserine + Succinyl-CoA => CoA + O-Succinyl-L-homoserine | cytosol | 2.3.1.46 | contig00012_120 | -
SHSL1: O-succinylhomoserine lyase (L-cysteine) | L-Cysteine + O-Succinyl-L-homoserine => L-Cystathionine + H+ + Succinate | cytosol | 2.5.1.48 | contig00004_81 or contig00009_173 | -
CYSTL: Cystathionine b-lyase | L-Cystathionine + H2O => L-Homocysteine + Ammonium + Pyruvate | cytosol | 4.4.1.8 | contig00004_82 or contig00008_178 | -
SHSL4r: O succinylhomoserine lyase  elimination   reversible | H2O + O-Succinyl-L-homoserine => 2-Oxobutanoate + H+ + Ammonium + Succinate | cytosol | 2.5.1.48, 4.2.99.9 | contig00004_81 | -

Genes: contig00006_18, contig00009_173, contig00004_82, contig00008_178, contig00012_120, contig00025_38, contig00002_28, contig00026_38, contig00002_185, contig00003_311, contig00001_237, contig00004_81